One subsystem of 47246.0 (lanl/friendlyNets), a genome-scale metabolic model of [Clostridium] viride: 12 reactions and 15 genes.
The model file names no subsystems; reactions are grouped by the subsystem or pathway that their identifiers have in BiGG, VMH, KEGG or MetaCyc, so a group may be only a fragment of its pathway.

1. ATP:D-tagatose-6-phosphate 1-phosphotransferase, EC 2.7.1.11, 2.7.1.144, 2.7.1.56
   D-Tagatose 6-phosphate + ATP → D-Tagatose 1,6-biphosphate + ADP + H+  (cytosol)
   Genes: HIT80586.1 or HIT79181.1 or HIT80028.1

2. UDPglucose 4-epimerase, EC 5.1.3.2
   UDP-glucose ⇌ UDP-galactose  (cytosol)
   Genes: HIT79205.1

3. UDP-D-galactopyranose furanomutase, EC 5.4.99.9
   UDP-galactose ⇌ UDP-D-galacto-1,4-furanose  (cytosol)
   Genes: HIT78756.1

4. UDPglucose:alpha-D-galactose-1-phosphate uridylyltransferase, EC 2.7.7.12
   UDP-glucose + D-Galactose 1-phosphate ⇌ UDP-galactose + Glucose-1-phosphate  (cytosol)
   Genes: HIT80099.1

5. N-Acetyl-D-galactosamine 6-phosphate amidohydrolase, EC 3.5.1.25
   N-Acetyl-D-galactosamine 6-phosphate + H2O ⇌ D-Galactosamine 6-phosphate + Acetate  (cytosol)
   Genes: HIT78784.1

6. a-galactosidase (stachyose), EC 3.2.1.22
   Stachyose + H2O → Galactose + Melitose  (cytosol)
   Genes: HIT79487.1 or HIT79613.1 or HIT79371.1

7. melibiose galactohydrolase, EC 3.2.1.22
   Melibiose + H2O ⇌ D-Glucose + Galactose  (cytosol)
   Genes: HIT79487.1 or HIT79613.1 or HIT79371.1

8. ATP:D-galactose 1-phosphotransferase, EC 2.7.1.6
   ATP + Galactose → ADP + H+ + D-Galactose 1-phosphate  (cytosol)
   Genes: HIT79545.1 or HIT80100.1

9. UTP:alpha-D-galactose-1-phosphate uridylyltransferase, EC 2.7.7.10
   D-Galactose 1-phosphate + UTP → PPi + UDP-galactose  (cytosol)
   Genes: HIT80099.1

10. Raffinose galactohydrolase, EC 3.2.1.22
   Melitose + H2O → Sucrose + Galactose  (cytosol)
   Genes: HIT79487.1 or HIT79613.1 or HIT79371.1

11. Raffinose fructohydrolase, EC 3.2.1.26
   H2O + Melitose → D-Fructose + Melibiose  (cytosol)
   Genes: HIT79068.1 or HIT79125.1 or HIT79985.1

12. rxn03838, EC 3.2.1.22
   Manninotriose + H2O → Galactose + Melibiose  (cytosol)
   Genes: HIT79487.1 or HIT79613.1 or HIT79371.1

Subsystem: Galactose metabolism